Purine metabolism in Ketogulonicigenium vulgare (strain Y25)
Subsystem of Path2Models BMID000000141904, a genome-scale metabolic model of Ketogulonicigenium vulgare (strain Y25). It holds 99 reactions and 122 genes.
The model assigns no subsystems; reactions are grouped by the KEGG pathway of their KEGG reaction, so a group may be only a fragment of its pathway. Arrows are two-way because the pipeline did not curate directions.

- pyruvate + ATP ⇌ H(+) + ADP + phosphoenolpyruvate in the intracellular. ATP:pyruvate 2-O-phosphotransferase (EC 2.7.1.40), encoded by EIO_0203 or EIO_1658 or MetaCyc_GHQW_203_MONOMER. KEGG R00200.
- H(+) + pyruvate + GTP ⇌ H(+) + GDP(2-) + phosphoenolpyruvate in the intracellular. GTP:pyruvate 2-O-phosphotransferase (EC 2.7.1.40), encoded by EIO_0203 or EIO_1658. KEGG R00430.
- thioredoxin + GDP(2-) ⇌ thioredoxin disulfide + H2O + dGDP in the intracellular. 2'-Deoxyguanosine 5'-diphosphate:oxidized-thioredoxin 2'-oxidoreductase (EC 1.17.4.1), encoded by EIO_1621 or EIO_1622 or MetaCyc_GHQW_1621_MONOMER or MetaCyc_GHQW_1622_MONOMER. KEGG R02019.
- dGDP + ADP ⇌ ATP + dGMP(2-) in the intracellular. ATP:dGMP phosphotransferase (EC 2.7.4.12, 2.7.4.8), encoded by EIO_1356. KEGG R02090.
- H2O + dGMP(2-) ⇌ 2'-deoxyguanosine + phosphate in the intracellular. 2'-Deoxyguanosine 5'-monophosphate phosphohydrolase (EC 3.1.3.2, 3.1.3.31, 3.1.3.5, 3.1.3.6, 3.6.1.11), encoded by EIO_1193 or EIO_2156. KEGG R01968.
- guanine + 2-deoxy-alpha-D-ribose 1-phosphate(2-) ⇌ 2'-deoxyguanosine + phosphate in the intracellular. Deoxyguanosine:orthophosphate ribosyltransferase (EC 2.4.2.1, 2.4.2.4), encoded by EIO_0857 or MetaCyc_GHQW_857_MONOMER. KEGG R01969.
- H2O + dGTP(3-) ⇌ H(+) + triphosphate(4-) + 2'-deoxyguanosine in the intracellular. dGTP triphosphohydrolase (EC 3.1.5.1), encoded by EIO_0201 or EIO_2243 or MetaCyc_GHQW_201_MONOMER or MetaCyc_GHQW_2243_MONOMER. KEGG R01856.
- H(+) + dGMP(2-) + ADP ⇌ ATP + 2'-deoxyguanosine in the intracellular. ATP:deoxyguanosine 5'-phosphotransferase (EC 2.7.1.113, 2.7.1.74), encoded by EIO_1193 or EIO_2156. KEGG R01967.
- H2O + dGTP(3-) ⇌ H(+) + diphosphate(3-) + dGMP(2-) in the intracellular. 2'-Deoxyguanosine 5'-triphosphate diphosphohydrolase (EC 3.5.4.25, 3.6.1.-, 3.6.1.19, 3.6.1.23, 3.6.1.55, 3.6.1.56), encoded by EIO_2747. KEGG R01855.
- H2O + L-glutamine zwitterion + 5-phosphoribosyl diphosphate ⇌ diphosphate(3-) + 5-phosphonato-D-ribosylaminium(1-) + L-glutamate in the intracellular. 5-phosphoribosylamine:diphosphate phospho-alpha-D-ribosyltransferase (glutamate-amidating) (EC 2.4.2.14), encoded by EIO_1194 or MetaCyc_GHQW_1194_MONOMER. KEGG R01072.
- H2O + 5'-xanthylate(2-) + ATP + L-glutamine zwitterion ⇌ 2 H(+) + diphosphate(3-) + GMP(3-) + AMP + L-glutamate in the intracellular. Xanthosine-5'-phosphate:L-glutamine amido-ligase (AMP-forming) (EC 6.3.4.1, 6.3.5.2), encoded by EIO_1705 or MetaCyc_GHQW_1705_MONOMER. KEGG R01231.
- H2O + ATP + L-glutamine zwitterion + N(2)-formyl-N(1)-(5-phospho-D-ribosyl)glycinamide(2-) ⇌ H(+) + 2-(Formamido)-N1-(5-prime-phosphoribosyl)acetamidine + ADP + L-glutamate + phosphate in the intracellular. 5'-Phosphoribosylformylglycinamide:L-glutamine amido-ligase (ADP-forming) (EC 6.3.5.3), encoded by EIO_1091 or EIO_1092 or EIO_2107 or MetaCyc_GHQW_1092_MONOMER or MetaCyc_GHQW_2107_MONOMER. KEGG R04463.
- H(+) + ATP + 2-(Formamido)-N1-(5-prime-phosphoribosyl)acetamidine ⇌ H(+) + 5-amino-1-(5-phosphonato-D-ribosyl)imidazol-3-ium + ADP + phosphate in the intracellular. 2-(Formamido)-N1-(5-phosphoribosyl)acetamidine cyclo-ligase (ADP-forming) (EC 6.3.3.1), encoded by EIO_1281 or MetaCyc_GHQW_1281_MONOMER. KEGG R04208.
- 2 H(+) + 5-carboxylatoamino-1-(5-O-phosphonato-D-ribosyl)imidazole(3-) + ADP + phosphate ⇌ ATP + 5-amino-1-(5-phosphonato-D-ribosyl)imidazol-3-ium + bicarbonate in the intracellular. 5-amino-1-(5-phospho-D-ribosyl)imidazole:carbon-dioxide ligase (ADP-forming) (EC 6.3.4.18), encoded by EIO_0947. KEGG R07404.
- 2 H(+) + 5-amino-1-(5-phosphonato-D-ribosyl)imidazole-4-carboxylate ⇌ CO(2) + 5-amino-1-(5-phosphonato-D-ribosyl)imidazol-3-ium in the intracellular. 1-(5-phospho-D-ribosyl)-5-amino-4-imidazolecarboxylate carboxy-lyase (EC 4.1.1.21), encoded by MetaCyc_GHQW_947_MONOMER or MetaCyc_GHQW_948_MONOMER. KEGG R04209.
- 2 H(+) + urea + H2O ⇌ CO(2) + 2 NH4(+) in the intracellular. Urea amidohydrolase (EC 3.5.1.5), encoded by EIO_0876 or EIO_0877 or EIO_0878 or MetaCyc_GHQW_876_MONOMER or MetaCyc_GHQW_877_MONOMER or MetaCyc_GHQW_878_MONOMER. KEGG R00131.
- 2 H(+) + H2O + (-)-ureidoglycolate ⇌ CO(2) + 2 NH4(+) + glyoxylate in the intracellular. (S)-ureidoglycolate amidohydrolase (decarboxylating) (EC 3.5.3.19), encoded by EIO_0974 or MetaCyc_GHQW_974_MONOMER. KEGG R00469.
- 2 H(+) + carbamoyl phosphate(2-) + ADP ⇌ CO(2) + NH4(+) + ATP in the intracellular. ATP:carbamate phosphotransferase (EC 2.7.2.2), no gene assigned. KEGG R00150.
- H(+) + 5-hydroxy-2-oxo-4-ureido-2,5-dihydro-1H-imidazole-5-carboxylate ⇌ CO(2) + Allantoin in the intracellular. 2-oxo-4-hydroxy-4-carboxy-5-ureidoimidazoline decarboxylase (EC 4.1.1.-, 4.1.1.n1), no gene assigned. KEGG R06604, R06605.
- H2O + (S)-2-ureidoglycine ⇌ NH4(+) + (-)-ureidoglycolate in the intracellular. Ureidoglycine aminohydrolase (EC 3.5.3.-, 3.5.3.9), encoded by EIO_0975 or MetaCyc_GHQW_975_MONOMER. KEGG R05554.
- H(+) + H2O + 2'-deoxyadenosine ⇌ NH4(+) + 2'-deoxyinosine in the intracellular. Deoxyadenosine aminohydrolase (EC 3.5.4.17, 3.5.4.4), encoded by EIO_2166 or MetaCyc_GHQW_2166_MONOMER. KEGG R02556.
- hypoxanthine + 2-deoxy-alpha-D-ribose 1-phosphate(2-) ⇌ phosphate + 2'-deoxyinosine in the intracellular. Deoxyinosine:orthophosphate ribosyltransferase (EC 2.4.2.1, 2.4.2.4), encoded by EIO_0857 or MetaCyc_GHQW_857_MONOMER. KEGG R02748.
- H(+) + H2O + adenosine ⇌ NH4(+) + inosine in the intracellular. Adenosine aminohydrolase (EC 3.5.4.4), encoded by EIO_2166 or MetaCyc_GHQW_2166_MONOMER. KEGG R01560.
- inosine + phosphate ⇌ IMP(2-) + H2O in the intracellular. Inosine 5'-monophosphate phosphohydrolase (EC 3.1.3.1, 3.1.3.31, 3.1.3.5), encoded by EIO_1193 or EIO_2156 or MetaCyc_GHQW_1193_MONOMER. KEGG R01126.
- H(+) + IMP(2-) + L-aspartate(1-) + GTP ⇌ 2 H(+) + GDP(2-) + N(6)-(1,2-dicarboxylatoethyl)-AMP(4-) + phosphate in the intracellular. IMP:L-aspartate ligase (GDP-forming) (EC 6.3.4.4), encoded by EIO_0762 or MetaCyc_GHQW_762_MONOMER. KEGG R01135.
- AMP + fumarate(2-) ⇌ N(6)-(1,2-dicarboxylatoethyl)-AMP(4-) in the intracellular. N6-(1,2-dicarboxyethyl)AMP AMP-lyase (fumarate-forming) (EC 4.3.2.2), encoded by EIO_2254 or MetaCyc_GHQW_2254_MONOMER. KEGG R01083.
- H(+) + GMP(3-) + ATP ⇌ GDP(2-) + ADP in the intracellular. ATP:GMP phosphotransferase (EC 2.7.4.8), encoded by EIO_1356 or MetaCyc_GHQW_1356_MONOMER. KEGG R00332.
- A 3'-phosphopolynucleotide + phosphate ⇌ GDP(2-) + A 3'-phosphopolynucleotide in the intracellular. polyribonucleotide:phosphate guanylyltransferase (EC 2.7.7.8), encoded by EIO_2848. KEGG R00439.
- A 3'-phosphopolynucleotide + phosphate ⇌ A 3'-phosphopolynucleotide + ADP in the intracellular. polyribonucleotide:phosphate adenylyltransferase (EC 2.7.7.8), encoded by EIO_2848. KEGG R00437.
- ATP + A 3'-phosphopolynucleotide ⇌ diphosphate(3-) + A 3'-phosphopolynucleotide in the intracellular. ATP:polynucleotide adenylyltransferase (EC 2.7.7.19, 2.7.7.48, 2.7.7.6), encoded by EIO_0608 or EIO_2572 or EIO_2603 or EIO_2604. KEGG R00435.
- A 3'-phosphopolynucleotide + GTP ⇌ diphosphate(3-) + A 3'-phosphopolynucleotide in the intracellular. GTP:RNA guanylyltransferase (DNA-directed) (EC 2.7.7.48, 2.7.7.6), encoded by EIO_0608 or EIO_2572 or EIO_2603 or EIO_2604. KEGG R00441.
- diphosphate(3-) + DNA ⇌ dATP + DNA in the intracellular. Deoxyadenosine 5'-triphosphate:DNA deoxynucleotidyltransferase (DNA-directed) (EC 2.7.7.7), encoded by EIO_0181 or EIO_0891 or EIO_1676 or EIO_1766 or EIO_2151 or EIO_2386 or EIO_2448 or EIO_2758 or EIO_2816. KEGG R00375.
- ATP + dADP ⇌ dATP + ADP in the intracellular. ATP:dADP phosphotransferase (EC 2.7.4.6), encoded by EIO_1658 or EIO_0203 or MetaCyc_GHQW_1658_MONOMER. KEGG R01137.
- pyruvate + dATP ⇌ H(+) + dADP + phosphoenolpyruvate in the intracellular. dATP:pyruvate 2-O-phosphotransferase (EC 2.7.1.40), encoded by EIO_0203 or EIO_1658. KEGG R01138.
- thioredoxin + ADP ⇌ thioredoxin disulfide + H2O + dADP in the intracellular. 2'-Deoxyadenosine 5'-diphosphate:oxidized-thioredoxin 2'-oxidoreductase (EC 1.17.4.1), encoded by EIO_1621 or EIO_1622. KEGG R02017.
- dADP + ADP ⇌ ATP + dAMP in the intracellular. ATP:dAMP phosphotransferase (EC 2.7.4.11, 2.7.4.3), encoded by EIO_2575. KEGG R01547.
- H2O + dAMP ⇌ 2'-deoxyadenosine + phosphate in the intracellular. 2'-Deoxyadenosine 5'-monophosphate phosphohydrolase (EC 3.1.3.5), encoded by EIO_1193 or EIO_2156. KEGG R02088.
- adenine + 2-deoxy-alpha-D-ribose 1-phosphate(2-) ⇌ 2'-deoxyadenosine + phosphate in the intracellular. Deoxyadenosine:orthophosphate ribosyltransferase (EC 2.4.2.1, 2.4.2.4), encoded by EIO_0857 or MetaCyc_GHQW_857_MONOMER. KEGG R02557.
- H(+) + dAMP + ADP ⇌ ATP + 2'-deoxyadenosine in the intracellular. ATP:deoxyadenosine 5'-phosphotransferase (EC 2.7.1.74, 2.7.1.76), encoded by EIO_1193 or EIO_2156. KEGG R02089.
- pyruvate + dGTP(3-) ⇌ H(+) + dGDP + phosphoenolpyruvate in the intracellular. dGTP:pyruvate 2-O-phosphotransferase (EC 2.7.1.40), encoded by EIO_0203 or EIO_1658. KEGG R01858.
- H(+) + ATP + dGDP ⇌ dGTP(3-) + ADP in the intracellular. ATP:dGDP phosphotransferase (EC 2.7.4.6), encoded by EIO_1658 or EIO_0203 or MetaCyc_GHQW_1658_MONOMER. KEGG R01857.
- diphosphate(3-) + DNA ⇌ dGTP(3-) + DNA in the intracellular. Deoxyguanosine 5'-triphosphate:DNA deoxynucleotidyltransferase (DNA-directed) (EC 2.7.7.7), encoded by EIO_0181 or EIO_0891 or EIO_1676 or EIO_1766 or EIO_2151 or EIO_2386 or EIO_2448 or EIO_2758 or EIO_2816. KEGG R00376.
- adenine + 5-phosphoribosyl diphosphate ⇌ diphosphate(3-) + AMP in the intracellular. AMP:diphosphate phospho-D-ribosyltransferase (EC 2.4.2.7, 2.4.2.8), encoded by EIO_0778 or MetaCyc_GHQW_778_MONOMER. KEGG R00190.
- 2 H(+) + diphosphate(3-) + GMP(3-) + AMP ⇌ NH4(+) + 5'-xanthylate(2-) + ATP in the intracellular. Xanthosine-5'-phosphate:ammonia ligase (AMP-forming) (EC 6.3.4.1, 6.3.5.2), encoded by EIO_1705 or MetaCyc_GHQW_1705_MONOMER. KEGG R01230.
- H(+) + adenine + H2O ⇌ NH4(+) + hypoxanthine in the intracellular. Adenine aminohydrolase (EC 3.5.4.2), encoded by EIO_1326 or EIO_1596 or EIO_2838 or MetaCyc_GHQW_1326_MONOMER or MetaCyc_GHQW_1596_MONOMER or MetaCyc_GHQW_2837_MONOMER. KEGG R01244.
- hypoxanthine + 5-phosphoribosyl diphosphate ⇌ diphosphate(3-) + IMP(2-) in the intracellular. IMP:diphosphate phospho-D-ribosyltransferase (EC 2.4.2.8), encoded by EIO_1701 or MetaCyc_GHQW_1109_MONOMER or MetaCyc_GHQW_1701_MONOMER. KEGG R01132.
- H(+) + NADH(2-) + 5'-xanthylate(2-) ⇌ IMP(2-) + H2O + NAD(+) in the intracellular. IMP:NAD+ oxidoreductase (EC 1.1.1.205), encoded by EIO_1294 or MetaCyc_GHQW_1294_MONOMER. KEGG R01130.
- H2O + ITP(3-) ⇌ H(+) + diphosphate(3-) + IMP(2-) in the intracellular. Inosine 5'-triphosphate pyrophosphohydrolase (EC 3.6.1.-, 3.6.1.19, 3.6.1.8), encoded by EIO_1393 or EIO_2747. KEGG R00720.
- hypoxanthine + D-ribose 5-phosphate ⇌ IMP(2-) + H2O in the intracellular. 5'-Inosinate phosphoribohydrolase (EC 3.2.2.12), encoded by EIO_1701. KEGG R01128.
- IMP(2-) + H2O ⇌ 5-formamido-1-(5-phospho-D-ribosyl)imidazole-4-carboxamide(2-) in the intracellular. IMP 1,2-hydrolase (decyclizing) (EC 2.1.2.3, 3.5.4.10), no gene assigned. KEGG R01127.
- 10-formyltetrahydrofolate(2-) + 5-amino-1-(5-phospho-D-ribosyl)imidazole-4-carboxamide(2-) ⇌ 5-formamido-1-(5-phospho-D-ribosyl)imidazole-4-carboxamide(2-) + (6S)-5,6,7,8-tetrahydrofolate in the intracellular. 10-Formyltetrahydrofolate:5'-phosphoribosyl-5-amino-4-imidazolecarboxamide formyltransferase (EC 2.1.2.3), encoded by EIO_1282. KEGG R04560.
- H(+) + N(2)-formyl-N(1)-(5-phospho-D-ribosyl)glycinamide(2-) + (6S)-5,6,7,8-tetrahydrofolate ⇌ 10-formyltetrahydrofolate(2-) + N(1)-(5-phospho-D-ribosyl)glycinamide(1-) in the intracellular. 10-Formyltetrahydrofolate:5'-phosphoribosylglycinamide formyltransferase (EC 2.1.2.2), encoded by EIO_1282 or MetaCyc_GHQW_1282_MONOMER. KEGG R04325.
- H(+) + N(1)-(5-phospho-D-ribosyl)glycinamide(1-) + ADP + phosphate ⇌ glycine + ATP + 5-phosphonato-D-ribosylaminium(1-) in the intracellular. 5-Phospho-D-ribosylamine:glycine ligase (ADP-forming) (EC 6.3.4.13), encoded by EIO_0764 or MetaCyc_GHQW_764_MONOMER. KEGG R04144.
- 9H-xanthine + 5-phosphoribosyl diphosphate ⇌ diphosphate(3-) + 5'-xanthylate(2-) in the intracellular. XMP:pyrophosphate phosphoribosyltransferase (EC 2.4.2.22, 2.4.2.8), encoded by EIO_1701 or EIO_1109 or MetaCyc_GHQW_1109_MONOMER. KEGG R02142.
- guanine + 5-phosphoribosyl diphosphate ⇌ diphosphate(3-) + GMP(3-) in the intracellular. GMP:diphosphate 5-phospho-alpha-D-ribosyltransferase (EC 2.4.2.22, 2.4.2.7, 2.4.2.8), encoded by EIO_1701 or EIO_1109 or EIO_0778 or MetaCyc_GHQW_1109_MONOMER or MetaCyc_GHQW_1701_MONOMER. KEGG R01229.
- guanosine + phosphate ⇌ GMP(3-) + H2O in the intracellular. Guanosine 5'-monophosphate phosphohydrolase (EC 3.1.3.1, 3.1.3.2, 3.1.3.25, 3.1.3.31, 3.1.3.5, 3.1.3.6, 3.6.1.11), encoded by EIO_1193 or EIO_2156 or MetaCyc_GHQW_1193_MONOMER. KEGG R01227.
- H2O + GTP ⇌ H(+) + diphosphate(3-) + GMP(3-) in the intracellular. GTP diphosphohydrolase (diphosphate-forming) (EC 3.5.4.25, 3.6.1.19, 3.6.1.55, 3.6.1.8, 3.6.1.9), encoded by EIO_1393 or EIO_2747. KEGG R00426.
- H(+) + ATP + sulfate ⇌ diphosphate(3-) + adenosine 5'-phosphosulfate in the intracellular. ATP:sulfate adenylyltransferase (EC 2.7.7.4), encoded by EIO_2479 or EIO_2480 or MetaCyc_GHQW_2479_MONOMER or MetaCyc_GHQW_2480_MONOMER. KEGG R00529.
- H(+) + 3'-phosphoadenosine-5'-phosphosulfate + ADP ⇌ adenosine 5'-phosphosulfate + ATP in the intracellular. ATP:adenylylsulfate 3'-phosphotransferase (EC 2.7.1.25), encoded by EIO_2479 or EIO_2701 or MetaCyc_GHQW_2479_MONOMER. KEGG R00509.
- H(+) + diphosphate(3-) + 5'-xanthylate(2-) ⇌ XTP(3-) + H2O in the intracellular. XTP pyrophosphohydrolase (EC 3.6.1.-, 3.6.1.19), encoded by EIO_2747. KEGG R02720.
- H2O + ATP ⇌ H(+) + diphosphate(3-) + AMP in the intracellular. ATP diphosphohydrolase (diphosphate-forming) (EC 3.6.1.8, 6.5.1.1, 6.5.1.3), encoded by EIO_1393. KEGG R00087.
- dITP + H2O ⇌ H(+) + diphosphate(3-) + dIMP in the intracellular. 2'-Deoxyinosine-5'-triphosphate pyrophosphohydrolase (EC 3.6.1.-, 3.6.1.19), encoded by EIO_2747. KEGG R03531.
- 5-phosphoribosyl diphosphate + 5-amino-4-imidazolecarboxyamide ⇌ diphosphate(3-) + 5-amino-1-(5-phospho-D-ribosyl)imidazole-4-carboxamide(2-) in the intracellular. 1-(5'-Phosphoribosyl)-5-amino-4-imidazolecarboxamide:pyrophosphate phosphoribosyltransferase (EC 2.4.2.7), encoded by EIO_0778. KEGG R04378.
- (2S)-2-[5-amino-1-(5-O-phosphonato-beta-D-ribosyl)imidazole-4-carboxamido]succinate ⇌ 5-amino-1-(5-phospho-D-ribosyl)imidazole-4-carboxamide(2-) + fumarate(2-) in the intracellular. 1-(5'-Phosphoribosyl)-5-amino-4-(N-succinocarboxamide)-imidazole AMP-lyase (EC 4.3.2.2), encoded by EIO_2254 or MetaCyc_GHQW_2254_MONOMER. KEGG R04559.
- H2O + 5'-xanthylate(2-) ⇌ xanthosine + phosphate in the intracellular. Xanthosine 5'-phosphate phosphohydrolase (EC 3.1.3.5), encoded by EIO_1193 or EIO_2156 or MetaCyc_GHQW_1193_MONOMER. KEGG R02719.
- 9H-xanthine + alpha-D-ribose 1-phosphate(2-) ⇌ xanthosine + phosphate in the intracellular. Xanthosine:orthophosphate ribosyltransferase (EC 2.4.2.-, 2.4.2.1), encoded by EIO_0857 or MetaCyc_GHQW_857_MONOMER. KEGG R02297.
- H2O + xanthosine ⇌ 9H-xanthine + beta-D-ribose in the intracellular. Xanthosine ribohydrolase (EC 3.2.2.1), encoded by EIO_1176 or EIO_2348. KEGG R02143.
- H2O + adenosine ⇌ adenine + beta-D-ribose in the intracellular. Adenosine ribohydrolase (EC 3.2.2.1, 3.2.2.7, 3.2.2.8), encoded by EIO_1176 or EIO_2348 or EIO_0857. KEGG R01245.
- H2O + inosine ⇌ hypoxanthine + beta-D-ribose in the intracellular. Inosine ribohydrolase (EC 3.2.2.1, 3.2.2.2, 3.2.2.8), encoded by EIO_1176 or EIO_2348. KEGG R01770.
- H2O + guanosine ⇌ guanine + beta-D-ribose in the intracellular. Guanosine ribohydrolase (EC 3.2.2.1, 3.2.2.2, 3.2.2.8), encoded by EIO_1176 or EIO_2348. KEGG R01677.
- H(+) + H2O + guanine ⇌ NH4(+) + 9H-xanthine in the intracellular. Guanine aminohydrolase (EC 3.5.4.3), encoded by EIO_2240 or EIO_2868 or MetaCyc_GHQW_2240_MONOMER or MetaCyc_GHQW_2867_MONOMER. KEGG R01676.
- H2O + hypoxanthine + NAD(+) ⇌ H(+) + NADH(2-) + 9H-xanthine in the intracellular. hypoxanthine:NAD+ oxidoreductase (EC 1.1.1.204, 1.17.1.4), encoded by EIO_0257 or EIO_0258 or MetaCyc_GHQW_257_MONOMER or MetaCyc_GHQW_258_MONOMER. KEGG R01768.
- H(+) + NADH(2-) + 7,9-dihydro-1H-purine-2,6,8(3H)-trione ⇌ 9H-xanthine + H2O + NAD(+) in the intracellular. xanthine:NAD+ oxidoreductase (EC 1.1.1.204, 1.17.1.4), encoded by EIO_0257 or EIO_0258. KEGG R02103.
- H(+) + NADH(2-) + dioxygen + 7,9-dihydro-1H-purine-2,6,8(3H)-trione ⇌ 5-hydroxyisouric acid + H2O + NAD(+) in the intracellular. urate,NADH:oxygen oxidoreductase (5-hydroxyisourate forming) (EC 1.14.13.113), encoded by EIO_2118. KEGG R09514.
- H(+) + 5-hydroxy-2-oxo-4-ureido-2,5-dihydro-1H-imidazole-5-carboxylate ⇌ 5-hydroxyisouric acid + H2O in the intracellular. 5-hydroxyisourate amidohydrolase (EC 3.5.2.17), encoded by EIO_0977 or MetaCyc_GHQW_977_MONOMER. KEGG R06601.
- H2O + dioxygen + 7,9-dihydro-1H-purine-2,6,8(3H)-trione ⇌ 5-hydroxyisouric acid + hydrogen peroxide in the intracellular. Urate:oxygen oxidoreductase (EC 1.7.3.3), encoded by EIO_2118. KEGG R02106.
- H2O + hypoxanthine + dioxygen ⇌ 9H-xanthine + hydrogen peroxide in the intracellular. Hypoxanthine:oxygen oxidoreductase (EC 1.17.1.4, 1.17.3.2, 1.2.3.11), encoded by EIO_0257 or EIO_0258. KEGG R01769.
- hydrogen peroxide + 7,9-dihydro-1H-purine-2,6,8(3H)-trione ⇌ 9H-xanthine + H2O + dioxygen in the intracellular. Xanthine:oxygen oxidoreductase (EC 1.17.3.2), encoded by EIO_0257 or EIO_0258. KEGG R02107.
- guanine + alpha-D-ribose 1-phosphate(2-) ⇌ guanosine + phosphate in the intracellular. guanosine:phosphate alpha-D-ribosyltransferase (EC 2.4.2.1, 2.4.2.15), encoded by EIO_0857. KEGG R02147.
- hypoxanthine + alpha-D-ribose 1-phosphate(2-) ⇌ inosine + phosphate in the intracellular. inosine:phosphate alpha-D-ribosyltransferase (EC 2.4.2.1, 2.4.2.15, 2.4.2.44), encoded by EIO_0857 or MetaCyc_GHQW_857_MONOMER. KEGG R01863.
- adenine + D-ribose 5-phosphate ⇌ AMP + H2O in the intracellular. AMP phosphoribohydrolase (EC 3.2.2.4), encoded by EIO_2837 or MetaCyc_GHQW_2836_MONOMER. KEGG R00182.
- adenosine + phosphate ⇌ adenine + alpha-D-ribose 1-phosphate(2-) in the intracellular. Adenosine:phosphate alpha-D-ribosyltransferase (EC 2.4.2.1, 2.4.2.28), encoded by EIO_0857 or EIO_1176 or EIO_2348 or MetaCyc_GHQW_857_MONOMER. KEGG R01561.
- alpha-D-ribose 1-phosphate(2-) ⇌ D-ribose 5-phosphate in the intracellular. D-Ribose 1,5-phosphomutase (EC 5.4.2.2, 5.4.2.7), encoded by EIO_2167 or EIO_1761 or MetaCyc_GHQW_2167_MONOMER. KEGG R01057.
- H(+) + AMP + 5-phosphoribosyl diphosphate ⇌ ATP + D-ribose 5-phosphate in the intracellular. ATP:D-ribose-5-phosphate diphosphotransferase (EC 2.7.6.1), encoded by EIO_0934 or MetaCyc_GHQW_934_MONOMER. KEGG R01049.
- H(+) + GTP + ADP ⇌ ATP + GDP(2-) in the intracellular. ATP:GDP phosphotransferase (EC 2.7.4.6, 2.7.4.8), encoded by EIO_1658 or EIO_0203 or MetaCyc_GHQW_1658_MONOMER. KEGG R00330.
- urea + glyoxylate ⇌ (-)-ureidoglycolate in the intracellular. (S)-ureidoglycolate urea-lyase (glyoxylate-forming) (EC 4.3.2.3), encoded by MetaCyc_GHQW_974_MONOMER. KEGG R00776.
- H(+) + (2S)-2-[5-amino-1-(5-O-phosphonato-beta-D-ribosyl)imidazole-4-carboxamido]succinate + ADP + phosphate ⇌ ATP + L-aspartate(1-) + 5-amino-1-(5-phosphonato-D-ribosyl)imidazole-4-carboxylate in the intracellular. 1-(5-Phosphoribosyl)-5-amino-4-carboxyimidazole:L-aspartate ligase (ADP-forming) (EC 6.3.2.6), encoded by EIO_1090 or MetaCyc_GHQW_1090_MONOMER. KEGG R04591.
- 5-amino-1-(5-phosphonato-D-ribosyl)imidazole-4-carboxylate ⇌ 5-carboxylatoamino-1-(5-O-phosphonato-D-ribosyl)imidazole(3-) in the intracellular. 5-carboxyamino-1-(5-phospho-D-ribosyl)imidazole carboxymutase (EC 5.4.99.18), encoded by EIO_0948. KEGG R07405.
- ATP + ADP ⇌ ATP + ADP in the intracellular. ATP:ADP phosphatransferase (EC 2.4.2.12, 2.7.4.6, 3.6.4.10), encoded by EIO_1658 or EIO_0203. KEGG R00124.
- AMP + ATP ⇌ 2 ADP in the intracellular. ATP:AMP phosphotransferase (EC 2.7.4.3), encoded by EIO_2575 or MetaCyc_GHQW_2574_MONOMER. KEGG R00127.
- H(+) + ATP + IDP ⇌ ITP(3-) + ADP in the intracellular. ATP:IDP phosphotransferase (EC 2.7.4.6), encoded by EIO_1658. KEGG R00722.
- 2 H(+) + guanosine 3',5'-bis(diphosphate) + phosphate ⇌ H(+) + guanosine 3'-diphosphate 5'-triphosphate + H2O in the intracellular. guanosine 3'-diphosphate 5'-triphosphate 5'-phosphohydrolase (EC 3.6.1.11, 3.6.1.40), encoded by EIO_1718. KEGG R03409.
- H(+) + AMP + guanosine 3'-diphosphate 5'-triphosphate ⇌ ATP + GTP in the intracellular. ATP:GTP 3'-diphosphotransferase (EC 2.7.6.5), encoded by EIO_0607. KEGG R00429.
- H2O + 2',3'-cyclic GMP ⇌ H(+) + 3'-GMP in the intracellular. 2',3'-Cyclic GMP 3'-nucleotidohydrolase (EC 3.1.4.16), encoded by EIO_1135. KEGG R05135.
- H2O + 2',3'-cyclic AMP ⇌ H(+) + 3'-AMP in the intracellular. 2',3'-Cyclic AMP 3'-nucleotidohydrolase (EC 3.1.4.16), encoded by EIO_1135. KEGG R03537.
- H2O + ATP ⇌ H(+) + ADP + phosphate in the intracellular. ATP phosphohydrolase (EC 3.6.3.6), encoded by EIO_1393 or MetaCyc_GHQW_3057_MONOMER or MetaCyc_GHQW_190_MONOMER or MetaCyc_GHQW_480_MONOMER or MetaCyc_GHQW_551_MONOMER or MetaCyc_GHQW_2733_MONOMER or MetaCyc_GHQW_3104_MONOMER. KEGG R00086.
- dIDP + ATP ⇌ dITP + ADP in the intracellular. ATP:dIDP phosphotransferase (EC 2.7.4.6), encoded by EIO_1658. KEGG R03530.
- H(+) + AMP + ADP ⇌ adenosine + ATP in the intracellular. ATP:adenosine 5'-phosphotransferase (EC 2.7.1.20, 2.7.1.74), encoded by EIO_1193 or EIO_2156. KEGG R00185.
- adenosine + phosphate ⇌ AMP + H2O in the intracellular. Adenosine 5'-monophosphate phosphohydrolase (EC 3.1.3.1, 3.1.3.2, 3.1.3.31, 3.1.3.5, 3.1.3.6, 3.6.1.11, 3.6.1.5, 3.6.1.9), encoded by EIO_1193 or EIO_2156 or MetaCyc_GHQW_1193_MONOMER. KEGG R00183.